One subsystem of 1407463.3 (emmamglass/PATHGENN), a genome-scale metabolic model of Helicobacter pylori BM012S: 3 reactions and 6 genes.
The model file names no subsystems; reactions are grouped by the subsystem or pathway that their identifiers have in BiGG, VMH, KEGG or MetaCyc, so a group may be only a fragment of its pathway.
Gene identifiers with a prefix, such as heb:U063_0773, appear to be sequence matches in KEGG and can belong to other species.

1. Acetate Kinase (Ec:2.7.2.1), EC 2.7.2.15
   ATP + Acetate <=> Acetylphosphate + ADP  (cytosol)
   Genes: heb:U063_0773 or hpyo:HPOK113_0910 or hpyd:HPOKI128_04335

2. Acetyl-Coa:Phosphate Acetyltransferase, EC 2.3.1.8
   Phosphate + Acetyl-CoA <=> CoA + Acetylphosphate  (cytosol)
   Genes: heb:U063_0771 or heb:U063_0770

3. (5-L-Glutamyl)-Peptide:Taurine 5-Glutamyltransferase, EC 2.3.2.2
   Taurine + (5-L-Glutamyl)-peptide <=> 5-Glutamyl-taurine + Peptide  (cytosol)
   Genes: heb:U063_1434

Genes: heb:U063_0773, hpyo:HPOK113_0910, hpyd:HPOKI128_04335, heb:U063_0771, heb:U063_0770, heb:U063_1434

Subsystem: Taurine and hypotaurine metabolism